Citrate cycle (TCA cycle) in Gardnerella vaginalis 409-05
Subsystem of 553190.4 (emmamglass/Bacterial_Pathogens_GENRE_Database), a genome-scale metabolic model of Gardnerella vaginalis 409-05. It holds 3 reactions and 4 genes.
The model file names no subsystems; reactions are grouped by the subsystem or pathway that their identifiers have in BiGG, VMH, KEGG or MetaCyc, so a group may be only a fragment of its pathway.
The model names genes by KEGG entries, such as gva:HMPREF0424_0636. These are probably homologs, not this organism's own genes.

- Succinate + Q <-> Fumarate + QH2 in the cytosol. Complex_II (EC 1.3.5.1), encoded by gva:HMPREF0424_0636 or gva:HMPREF0424_0867.
- L-Malate <-> H2O + Fumarate in the cytosol. Fumarate Hydratase (EC 4.2.1.2), encoded by ccv:CCV52592_0433.
- NAD + L-Malate <-> NADH + Oxaloacetate + H+ in the cytosol. Malate Dehydrogenase (Nad) (EC 1.1.1.299, 1.1.1.37), encoded by gva:HMPREF0424_0584.

Genes: gva:HMPREF0424_0636, gva:HMPREF0424_0867, ccv:CCV52592_0433, gva:HMPREF0424_0584